D-Glutamine and D-glutamate metabolism in Corynebacterium variabile (strain DSM 44702 / JCM 12073 / NCIMB 30131)
Subsystem of Path2Models BMID000000141302, a genome-scale metabolic model of Corynebacterium variabile (strain DSM 44702 / JCM 12073 / NCIMB 30131). It holds 7 reactions and 19 genes.
The model assigns no subsystems; reactions are grouped by the KEGG pathway of their KEGG reaction, so a group may be only a fragment of its pathway. Arrows are two-way because the pipeline did not curate directions.

1. L-Glutamine amidohydrolase, EC 1.4.1.13, 1.4.7.1, 3.5.1.2, 3.5.1.38, 4.3.3.6, 6.3.5.4, 6.3.5.5
   H2O + L-glutamine zwitterion ⇌ NH4(+) + L-glutamate  (intracellular)
   Genes: CVAR_1223 or CVAR_1097 or CVAR_1118 or MetaCyc_GHOU_1181_MONOMER or MetaCyc_GHOU_1276_MONOMER or MetaCyc_GHOU_1563_MONOMER or MetaCyc_GHOU_1564_MONOMER
   KEGG R00256

2. L-Glutamate:NADP+ oxidoreductase (deaminating), EC 1.4.1.13, 1.4.1.2, 1.4.1.3, 1.4.1.4
   H2O + NADP(+) + L-glutamate ⇌ H(+) + NH4(+) + 2-oxoglutarate + NADPH  (intracellular)
   Genes: CVAR_1718 or CVAR_1493 or CVAR_2899 or CVAR_2900 or MetaCyc_GHOU_1783_MONOMER
   KEGG R00248

3. L-glutamate:NAD+ oxidoreductase (deaminating), EC 1.4.1.2, 1.4.1.3, 1.4.1.4
   H2O + NAD(+) + L-glutamate ⇌ H(+) + NADH(2-) + NH4(+) + 2-oxoglutarate  (intracellular)
   Genes: CVAR_1718 or CVAR_1493 or CVAR_2899 or CVAR_2900
   KEGG R00243

4. D-Glutamine amidohydrolase, EC 3.5.1.2, 3.5.1.35, 3.5.1.38
   NH4(+) + D-glutamate ⇌ D-glutamine + H2O  (intracellular)
   Genes: CVAR_1223
   KEGG R01579

5. glutamate racemase, EC 5.1.1.3
   L-glutamate ⇌ D-glutamate  (intracellular)
   Genes: CVAR_0733 or MetaCyc_GHOU_2707_MONOMER or MetaCyc_GHOU_766_MONOMER
   KEGG R00260

6. UDP-N-acetylmuramoyl-L-alanine:D-glutamate ligase(ADP-forming), EC 6.3.2.9
   H(+) + ADP + phosphate + UDP-N-acetylmuramoyl-L-alanyl-D-glutamate(4-) ⇌ UDP-N-acetylmuramoyl-L-alaninate(3-) + ATP + D-glutamate  (intracellular)
   Genes: CVAR_1160 or MetaCyc_GHOU_1213_MONOMER
   KEGG R02783

7. UDP-N-acetylmuramate:L-alanine ligase (ADP-forming), EC 6.3.2.8
   H(+) + UDP-N-acetylmuramoyl-L-alaninate(3-) + ADP + phosphate ⇌ ATP + L-alanine zwitterion + UDP-N-acetyl-alpha-D-muramate  (intracellular)
   Genes: CVAR_1163 or MetaCyc_GHOU_1216_MONOMER
   KEGG R03193

Genes: CVAR_1718, CVAR_1493, CVAR_2899, CVAR_2900, MetaCyc_GHOU_1783_MONOMER, CVAR_1223, CVAR_1097, CVAR_1118, MetaCyc_GHOU_1181_MONOMER, MetaCyc_GHOU_1276_MONOMER, MetaCyc_GHOU_1563_MONOMER, MetaCyc_GHOU_1564_MONOMER, CVAR_1163, MetaCyc_GHOU_1216_MONOMER, CVAR_1160, MetaCyc_GHOU_1213_MONOMER, CVAR_0733, MetaCyc_GHOU_2707_MONOMER, MetaCyc_GHOU_766_MONOMER